One subsystem of 817.86 (emmamglass/PATHGENN), a genome-scale metabolic model of Bacteroides fragilis: 4 reactions and 5 genes.
The model file names no subsystems; reactions are grouped by the subsystem or pathway that their identifiers have in BiGG, VMH, KEGG or MetaCyc, so a group may be only a fragment of its pathway.
Identifiers like pam:PANA_1376 are KEGG genes, often of other species, which seem to stand in for this genome's matching genes.

reaction | equation | compartment | EC | gene rule | PMID
alkanesulfonate, reduced-FMN:oxygen oxidoreductase | Alkanesulfonate + O2 + FMNH2 ⇌ H2O + FMN + Sulfite + RCHO | cytosol | 1.14.14.5 | pam:PANA_1376 | -
thiosulfate:6-decylubiquinone oxidoreductase | Decylubiquinone + 2 H2S2O3 ⇌ Decylubiquinol + Tetrathionate | cytosol | 1.8.5.2 | ccai:NAS2_1288 or clg:Calag_1231 | -
3'-Phospho-5'-Adenylyl Sulfate 3'-Phosphohydrolase | H2O + 3-phosphoadenylylsulfate → Phosphate + APS | cytosol | 3.1.3.7 | bfr:BF1665 or bfr:BF3900 | -
L-Homocysteine Hydrogen-Sulfide-Lyase (Deaminating; 2-Oxobutanoate-Forming) | H2O + Homocysteine → NH3 + H+ + 2-Oxobutyrate + H2S | cytosol | 4.4.1.2 | - | -

Genes: pam:PANA_1376, ccai:NAS2_1288, clg:Calag_1231, bfr:BF1665, bfr:BF3900

Subsystem: Sulfur metabolism